One subsystem of Path2Models BMID000000142709, a genome-scale metabolic model of Methylophaga sp. (strain JAM7): 2 reactions and 2 genes.
The model assigns no subsystems; reactions are grouped by the KEGG pathway of their KEGG reaction, so a group may be only a fragment of its pathway. Arrows are two-way because the pipeline did not curate directions.

1. 2-chloroethanol:cytochrome c oxidoreductase, EC 1.1.2.8
   2 H(+) + chloroacetaldehyde + 2 ferrocytochrome c ⇌ 2 ferricytochrome c + 2-chloroethanol  (intracellular)
   Genes: Q7C_2122 or Q7C_2125

2. 2-chloroethanol:cytochrome c oxidoreductase, EC 1.1.2.7
   2 H(+) + 2 a reduced cytochrome cL + chloroacetaldehyde ⇌ 2-chloroethanol + 2 Cytochrome cL  (intracellular)
   Genes: Q7C_2122 or Q7C_2125

Subsystem: Chloroalkane and chloroalkene degradation